Glycerolipid metabolism in an organism or community that the file does not name
Subsystem of FNEF8-bin_25_2_model_KBase_model (celawson87/reverseEcology), a genome-scale metabolic model of an organism or community that the file does not name. It holds 3 reactions and 7 genes.
The model file names no subsystems; reactions are grouped by the subsystem or pathway that their identifiers have in BiGG, VMH, KEGG or MetaCyc, so a group may be only a fragment of its pathway.

- ATP + Glycerol <=> ADP + H+ + Glycerol-3-phosphate in the cytosol_0. ATP:glycerol 3-phosphotransferase (EC 2.7.1.30), encoded by FNEF8-bin_25_2.CDS.7832.
- NAD + Glycerol <=> NADH + H+ + D-Glyceraldehyde in the cytosol_0. Glycerol:NAD+ oxidoreductase (EC 1.1.1.-, 1.1.1.1, 1.1.1.21), encoded by FNEF8-bin_25_2.CDS.9678 or FNEF8-bin_25_2.CDS.7944 or FNEF8-bin_25_2.CDS.5602 or FNEF8-bin_25_2.CDS.5526 or FNEF8-bin_25_2.CDS.7750.
- H2O + NAD + D-Glyceraldehyde => NADH + 2 H+ + Glycerate in the cytosol_0. D-Glyceraldehyde:NAD+ oxidoreductase (EC 1.2.1.3), encoded by FNEF8-bin_25_2.CDS.8915.